Biosynthesis of amino acids - Sordaria macrospora
KEGG pathway smp01230
Organism: Sordaria macrospora (Eukaryotes > Fungi > Ascomycetes > Sordariomycetes)
Genes are placed on KEGG's reference pathway by orthology. The organism may not use every step.
Class: Pathway map

This map presents a modular architecture of the biosynthesis pathways of twenty amino acids, which may be viewed as consisting of the core part and its extensions. The core part is the KEGG module for conversion of three-carbon compounds from glyceraldehyde-3P to pyruvate, together with the pathways around serine and glycine. This KEGG module is the most conserved one in the KEGG MODULE database and is found in almost all the completely sequenced genomes. The extensions are the pathways containing the reaction modules RM001, RM033, RM032, and RM002 for biosynthesis of branched-chain amino acids (left) and basic amino acids (bottom), and the pathways for biosynthesis of histidine and aromatic amino acids (top right). It is interesting to note that the so-called essential amino acids that cannot be synthesized in human and other organisms generally appear in these extensions. Furthermore, the bottom extension of basic amino acids appears to be most divergent containing multiple pathways for lysine biosynthesis and multiple gene sets for arginine biosynthesis.

Valine/isoleucine biosynthesis, pyruvate => valine / 2-oxobutanoate => isoleucine (module M00019, complete in this genome):
(1) Pyruvate => (S)-2-Acetolactate. (S)-2-Acetolactate + CO2 <=> 2 Pyruvate (R00226, EC 2.2.1.6). Catalysed by acetolactate synthase I/II/III large subunit: SMAC4_01814 (10806254), SMAC_01814; acetolactate synthase I/III small subunit: SMAC4_02388 (10808409), SMAC_02388.
(2) (S)-2-Acetolactate <=> 3-Hydroxy-3-methyl-2-oxobutanoic acid (R05071, EC 1.1.1.86). Catalysed by ketol-acid reductoisomerase: SMAC4_03111 (10807019), SMAC_03111.
(3) 3-Hydroxy-3-methyl-2-oxobutanoic acid => (R)-2,3-Dihydroxy-3-methylbutanoate. (R)-2,3-Dihydroxy-3-methylbutanoate + NADP+ <=> 3-Hydroxy-3-methyl-2-oxobutanoic acid + NADPH + H+ (R04440, EC 1.1.1.86). Catalysed by ketol-acid reductoisomerase: SMAC4_03111, SMAC_03111.
  Alternative to steps 2-3: (S)-2-Acetolactate => (R)-2,3-Dihydroxy-3-methylbutanoate. (R)-2,3-Dihydroxy-3-methylbutanoate + NADP+ <=> (S)-2-Acetolactate + NADPH + H+ (R04439, EC 1.1.1.86). Catalysed by ketol-acid reductoisomerase: SMAC4_03111, SMAC_03111.
(4) (R)-2,3-Dihydroxy-3-methylbutanoate => 3-Methyl-2-oxobutanoic acid. (R)-2,3-Dihydroxy-3-methylbutanoate <=> 3-Methyl-2-oxobutanoic acid + H2O (R04441, EC 4.2.1.9). Catalysed by dihydroxy-acid dehydratase: SMAC4_09835 (10800253), SMAC4_02039 (10807880), SMAC4_02748 (10809939), SMAC_02039, SMAC_02748.
(5) 3-Methyl-2-oxobutanoic acid <=> L-Valine. L-Valine + 2-Oxoglutarate <=> 3-Methyl-2-oxobutanoic acid + L-Glutamate (R01214, EC 2.6.1.42). Catalysed by branched-chain amino acid aminotransferase: SMAC4_05595 (10806795), SMAC4_01473 (10810264), SMAC4_03391 (10810728), SMAC_01473, SMAC_03391, SMAC_05595.
(6) New starting compound: 2-Oxobutanoate => (S)-2-Aceto-2-hydroxybutanoate. Pyruvate + 2-Oxobutanoate <=> (S)-2-Aceto-2-hydroxybutanoate + CO2 (R08648, EC 2.2.1.6). Catalysed by acetolactate synthase I/II/III large subunit: SMAC4_01814, SMAC_01814; acetolactate synthase I/III small subunit: SMAC4_02388, SMAC_02388.
(7) (S)-2-Aceto-2-hydroxybutanoate <=> (R)-3-Hydroxy-3-methyl-2-oxopentanoate (R05069, EC 1.1.1.86). Catalysed by ketol-acid reductoisomerase: SMAC4_03111, SMAC_03111.
(8) (R)-3-Hydroxy-3-methyl-2-oxopentanoate => (R)-2,3-Dihydroxy-3-methylpentanoate. (R)-2,3-Dihydroxy-3-methylpentanoate + NADP+ <=> (R)-3-Hydroxy-3-methyl-2-oxopentanoate + NADPH + H+ (R05068, EC 1.1.1.86). Catalysed by ketol-acid reductoisomerase: SMAC4_03111, SMAC_03111.
(9) (R)-2,3-Dihydroxy-3-methylpentanoate => (S)-3-Methyl-2-oxopentanoic acid. (R)-2,3-Dihydroxy-3-methylpentanoate <=> (S)-3-Methyl-2-oxopentanoic acid + H2O (R05070, EC 4.2.1.9). Catalysed by dihydroxy-acid dehydratase: SMAC4_09835, SMAC4_02039, SMAC4_02748, SMAC_02039, SMAC_02748.
(10) (S)-3-Methyl-2-oxopentanoic acid <=> L-Isoleucine. L-Isoleucine + 2-Oxoglutarate <=> (S)-3-Methyl-2-oxopentanoic acid + L-Glutamate (R02199, EC 2.6.1.42). Catalysed by branched-chain amino acid aminotransferase: SMAC4_05595, SMAC4_01473, SMAC4_03391, SMAC_01473, SMAC_03391, SMAC_05595.

Methionine biosynthesis, aspartate => homoserine => methionine (module M00017, complete in this genome):
(1) L-Aspartate => 4-Phospho-L-aspartate. ATP + L-Aspartate <=> ADP + 4-Phospho-L-aspartate (R00480, EC 2.7.2.4). Catalysed by aspartate kinase: SMAC4_04468 (10801064), SMAC_04468.
(2) 4-Phospho-L-aspartate => L-Aspartate 4-semialdehyde. L-Aspartate 4-semialdehyde + Orthophosphate + NADP+ <=> 4-Phospho-L-aspartate + NADPH + H+ (R02291, EC 1.2.1.11). Catalysed by aspartate-semialdehyde dehydrogenase: SMAC4_01246 (10810048), SMAC_01246.
(3) L-Aspartate 4-semialdehyde => L-Homoserine. L-Homoserine + NAD+ <=> L-Aspartate 4-semialdehyde + NADH + H+ (R01773, EC 1.1.1.3). Catalysed by homoserine dehydrogenase: SMAC4_06351 (10803319), SMAC_06351. Alternatively: L-Homoserine + NADP+ <=> L-Aspartate 4-semialdehyde + NADPH + H+ (R01775, EC 1.1.1.3). Catalysed by homoserine dehydrogenase: SMAC4_06351, SMAC_06351.
(4) L-Homoserine => O-Succinyl-L-homoserine. Succinyl-CoA + L-Homoserine <=> CoA + O-Succinyl-L-homoserine (R01777, EC 2.3.1.46). Catalysed by homoserine O-acetyltransferase/O-succinyltransferase: SMAC4_07068 (10807231), SMAC_07068.
(5) O-Succinyl-L-homoserine => L-Cystathionine. O-Succinyl-L-homoserine + L-Cysteine <=> L-Cystathionine + Succinate (R03260, EC 2.5.1.48). Catalysed by cystathionine gamma-synthase: SMAC4_09398 (10801426), SMAC4_08318 (10801661), SMAC4_08048 (10804933), SMAC_08048, SMAC_08318, SMAC_09398.
(6) From the product of step 3: L-Homoserine => O-Phospho-L-homoserine. ATP + L-Homoserine <=> ADP + O-Phospho-L-homoserine (R01771, EC 2.7.1.39). Catalysed by homoserine kinase: SMAC4_07850 (10803757), SMAC_07850.
(7) O-Phospho-L-homoserine => L-Cystathionine. Reaction R13363. No gene is listed for this step.
(8) L-Cystathionine => L-Homocysteine. L-Cystathionine + H2O <=> L-Homocysteine + Ammonia + Pyruvate (R01286, EC 4.4.1.13). Catalysed by cysteine-S-conjugate beta-lyase: SMAC4_01824 (10806263), SMAC_01824.
(9) L-Homocysteine => L-Methionine. 5-Methyltetrahydropteroyltri-L-glutamate + L-Homocysteine <=> Tetrahydropteroyltri-L-glutamate + L-Methionine (R04405, EC 2.1.1.14). Catalysed by 5-methyltetrahydropteroyltriglutamate--homocysteine methyltransferase: SMAC4_05345 (10803831), SMAC_05345.

Histidine biosynthesis, PRPP => histidine (module M00026, complete in this genome):
(1) 5-Phospho-alpha-D-ribose 1-diphosphate => 1-(5-Phospho-D-ribosyl)-ATP. 1-(5-Phospho-D-ribosyl)-ATP + Diphosphate <=> ATP + 5-Phospho-alpha-D-ribose 1-diphosphate (R01071, EC 2.4.2.17). Catalysed by ATP phosphoribosyltransferase: SMAC4_02770 (10805733), SMAC_02770.
(2) 1-(5-Phospho-D-ribosyl)-ATP => Phosphoribosyl-AMP. 1-(5-Phospho-D-ribosyl)-ATP + H2O <=> Phosphoribosyl-AMP + Diphosphate (R04035, EC 3.6.1.31). Catalysed by phosphoribosyl-ATP pyrophosphohydrolase / phosphoribosyl-AMP cyclohydrolase / histidinol dehydrogenase: SMAC4_02870 (10805831), SMAC_02870.
(3) Phosphoribosyl-AMP => 5-(5-Phospho-D-ribosylaminoformimino)-1-(5-phosphoribosyl)-imidazole-4-carboxamide. Phosphoribosyl-AMP + H2O <=> 5-(5-Phospho-D-ribosylaminoformimino)-1-(5-phosphoribosyl)-imidazole-4-carboxamide (R04037, EC 3.5.4.19). Catalysed by phosphoribosyl-ATP pyrophosphohydrolase / phosphoribosyl-AMP cyclohydrolase / histidinol dehydrogenase: SMAC4_02870, SMAC_02870.
(4) 5-(5-Phospho-D-ribosylaminoformimino)-1-(5-phosphoribosyl)-imidazole-4-carboxamide <=> N-(5'-Phospho-D-1'-ribulosylformimino)-5-amino-1-(5''-phospho-D-ribosyl)-4-imidazolecarboxamide (R04640, EC 5.3.1.16). Catalysed by phosphoribosylformimino-5-aminoimidazole carboxamide ribotide isomerase: SMAC4_02273 (10808108), SMAC_02273.
(5) N-(5'-Phospho-D-1'-ribulosylformimino)-5-amino-1-(5''-phospho-D-ribosyl)-4-imidazolecarboxamide => D-erythro-1-(Imidazol-4-yl)glycerol 3-phosphate. N-(5'-Phospho-D-1'-ribulosylformimino)-5-amino-1-(5''-phospho-D-ribosyl)-4-imidazolecarboxamide + L-Glutamine <=> D-erythro-1-(Imidazol-4-yl)glycerol 3-phosphate + 1-(5'-Phosphoribosyl)-5-amino-4-imidazolecarboxamide + L-Glutamate (R04558, EC 4.3.2.10). Catalysed by imidazole glycerol-phosphate synthase: SMAC4_06935 (10801927), SMAC_06935.
(6) D-erythro-1-(Imidazol-4-yl)glycerol 3-phosphate => 3-(Imidazol-4-yl)-2-oxopropyl phosphate. D-erythro-1-(Imidazol-4-yl)glycerol 3-phosphate <=> 3-(Imidazol-4-yl)-2-oxopropyl phosphate + H2O (R03457, EC 4.2.1.19). Catalysed by imidazoleglycerol-phosphate dehydratase: SMAC4_03994 (10805600), SMAC_03994.
(7) 3-(Imidazol-4-yl)-2-oxopropyl phosphate => L-Histidinol phosphate. L-Histidinol phosphate + 2-Oxoglutarate <=> 3-(Imidazol-4-yl)-2-oxopropyl phosphate + L-Glutamate (R03243, EC 2.6.1.9). Catalysed by histidinol-phosphate aminotransferase: SMAC4_00990 (10807837), SMAC_00990.
(8) L-Histidinol phosphate => L-Histidinol. L-Histidinol phosphate + H2O <=> L-Histidinol + Orthophosphate (R03013, EC 3.1.3.15). Catalysed by histidinol-phosphatase (PHP family): SMAC4_00763 (10807389), SMAC_00763.
(9) L-Histidinol => L-Histidinal. L-Histidinol + NAD+ <=> L-Histidinal + NADH + H+ (R03012, EC 1.1.1.23). Catalysed by phosphoribosyl-ATP pyrophosphohydrolase / phosphoribosyl-AMP cyclohydrolase / histidinol dehydrogenase: SMAC4_02870, SMAC_02870.
(10) L-Histidinal => L-Histidine. L-Histidinal + H2O + NAD+ <=> L-Histidine + NADH + H+ (R01163, EC 1.1.1.23). Catalysed by phosphoribosyl-ATP pyrophosphohydrolase / phosphoribosyl-AMP cyclohydrolase / histidinol dehydrogenase: SMAC4_02870, SMAC_02870.

Lysine biosynthesis, AAA pathway, 2-oxoglutarate => 2-aminoadipate => lysine (module M00030, complete in this genome):
(1) 2-Oxoglutarate + Acetyl-CoA => (R)-2-Hydroxybutane-1,2,4-tricarboxylate. Acetyl-CoA + H2O + 2-Oxoglutarate <=> (R)-2-Hydroxybutane-1,2,4-tricarboxylate + CoA (R00271, EC 2.3.3.14). Catalysed by homocitrate synthase: SMAC4_00737 (10807367), SMAC_00737.
(2) (R)-2-Hydroxybutane-1,2,4-tricarboxylate => (Z)-But-1-ene-1,2,4-tricarboxylate. (R)-2-Hydroxybutane-1,2,4-tricarboxylate <=> (Z)-But-1-ene-1,2,4-tricarboxylate + H2O (R03444, EC 4.2.1.-). Catalysed by homoaconitase: SMAC_05601.
(3) (Z)-But-1-ene-1,2,4-tricarboxylate => Homoisocitrate. Homoisocitrate <=> (Z)-But-1-ene-1,2,4-tricarboxylate + H2O (R04371, EC 4.2.1.36). Catalysed by homoaconitate hydratase: SMAC4_05116 (10804255), SMAC_05116.
(4) Homoisocitrate => 2-Oxoadipate. Homoisocitrate + NAD+ <=> 2-Oxoadipate + CO2 + NADH + H+ (R01934, EC 1.1.1.87). Catalysed by homoisocitrate dehydrogenase: SMAC4_00496 (10809532), SMAC_00496.
(5) 2-Oxoadipate <=> L-2-Aminoadipate. L-2-Aminoadipate + 2-Oxoglutarate <=> 2-Oxoadipate + L-Glutamate (R01939, EC 2.6.1.39). Catalysed by aromatic amino acid aminotransferase I / 2-aminoadipate transaminase: SMAC4_04612 (10802715), SMAC_04612.
(6) L-2-Aminoadipate => L-2-Aminoadipate adenylate. L-2-Aminoadipate + ATP <=> L-2-Aminoadipate adenylate + Diphosphate (R03098, EC 1.2.1.95). Catalysed by L-2-aminoadipate reductase: SMAC4_01210 (10810014), SMAC_01210.
(7) L-2-Aminoadipate adenylate => alpha-Aminoadipoyl-S-acyl enzyme. L-2-Aminoadipate adenylate + Holo-Lys2 <=> alpha-Aminoadipoyl-S-acyl enzyme + AMP (R04863, EC 1.2.1.95). Catalysed by L-2-aminoadipate reductase: SMAC4_01210, SMAC_01210.
(8) alpha-Aminoadipoyl-S-acyl enzyme => L-2-Aminoadipate 6-semialdehyde. alpha-Aminoadipoyl-S-acyl enzyme + NADPH + H+ <=> L-2-Aminoadipate 6-semialdehyde + Holo-Lys2 + NADP+ (R04390, EC 1.2.1.95). Catalysed by L-2-aminoadipate reductase: SMAC4_01210, SMAC_01210.
(9) L-2-Aminoadipate 6-semialdehyde => N6-(L-1,3-Dicarboxypropyl)-L-lysine. N6-(L-1,3-Dicarboxypropyl)-L-lysine + NADP+ + H2O <=> L-Glutamate + L-2-Aminoadipate 6-semialdehyde + NADPH + H+ (R02315, EC 1.5.1.10). Catalysed by saccharopine dehydrogenase (NADP+, L-glutamate forming): SMAC4_02595 (10809790), SMAC_02595.
(10) N6-(L-1,3-Dicarboxypropyl)-L-lysine => L-Lysine. N6-(L-1,3-Dicarboxypropyl)-L-lysine + NAD+ + H2O <=> L-Lysine + 2-Oxoglutarate + NADH + H+ (R00715, EC 1.5.1.7). Catalysed by saccharopine dehydrogenase (NAD+, L-lysine forming): SMAC_02849.

Tryptophan biosynthesis, chorismate => tryptophan (module M00023, complete in this genome):
(1) Chorismate => Anthranilate. Chorismate + Ammonia <=> Anthranilate + Pyruvate + H2O (R00985, EC 4.1.3.27). Catalysed by anthranilate synthase component I: SMAC4_08688 (10804840), SMAC_08688; anthranilate synthase / indole-3-glycerol phosphate synthase / phosphoribosylanthranilate isomerase: SMAC4_02229 (10808064), SMAC_02229. Alternatively: Chorismate + L-Glutamine <=> Anthranilate + Pyruvate + L-Glutamate (R00986, EC 4.1.3.27). Catalysed by anthranilate synthase component I: SMAC4_08688, SMAC_08688; anthranilate synthase / indole-3-glycerol phosphate synthase / phosphoribosylanthranilate isomerase: SMAC4_02229, SMAC_02229.
(2) Anthranilate => N-(5-Phospho-D-ribosyl)anthranilate. N-(5-Phospho-D-ribosyl)anthranilate + Diphosphate <=> Anthranilate + 5-Phospho-alpha-D-ribose 1-diphosphate (R01073, EC 2.4.2.18). Catalysed by anthranilate phosphoribosyltransferase: SMAC_07336.
(3) N-(5-Phospho-D-ribosyl)anthranilate <=> 1-(2-Carboxyphenylamino)-1-deoxy-D-ribulose 5-phosphate (R03509, EC 5.3.1.24). Catalysed by anthranilate synthase / indole-3-glycerol phosphate synthase / phosphoribosylanthranilate isomerase: SMAC4_02229, SMAC_02229.
(4) 1-(2-Carboxyphenylamino)-1-deoxy-D-ribulose 5-phosphate => Indoleglycerol phosphate. 1-(2-Carboxyphenylamino)-1-deoxy-D-ribulose 5-phosphate <=> Indoleglycerol phosphate + CO2 + H2O (R03508, EC 4.1.1.48). Catalysed by anthranilate synthase / indole-3-glycerol phosphate synthase / phosphoribosylanthranilate isomerase: SMAC4_02229, SMAC_02229.
(5) Indoleglycerol phosphate => L-Tryptophan. L-Serine + Indoleglycerol phosphate <=> L-Tryptophan + D-Glyceraldehyde 3-phosphate + H2O (R02722, EC 4.2.1.20). Catalysed by tryptophan synthase: SMAC4_08139 (10801491), SMAC_08139.

Ornithine biosynthesis, glutamate => ornithine (module M00028, complete in this genome):
(1) L-Glutamate => N-Acetyl-L-glutamate. Acetyl-CoA + L-Glutamate <=> CoA + N-Acetyl-L-glutamate (R00259, EC 2.3.1.1). Catalysed by amino-acid N-acetyltransferase: SMAC4_00870 (10807853), SMAC_00870; glutamate N-acetyltransferase / amino-acid N-acetyltransferase: SMAC4_03990 (10805596), SMAC_03990.
(2) N-Acetyl-L-glutamate => N-Acetyl-L-glutamate 5-phosphate. ATP + N-Acetyl-L-glutamate <=> ADP + N-Acetyl-L-glutamate 5-phosphate (R02649, EC 2.7.2.8). Catalysed by N-acetyl-gamma-glutamyl-phosphate reductase / acetylglutamate kinase: SMAC4_01258 (10810060), SMAC_01258.
(3) N-Acetyl-L-glutamate 5-phosphate => N-Acetyl-L-glutamate 5-semialdehyde. N-Acetyl-L-glutamate 5-semialdehyde + Orthophosphate + NADP+ <=> N-Acetyl-L-glutamate 5-phosphate + NADPH + H+ (R03443, EC 1.2.1.38). Catalysed by N-acetyl-gamma-glutamyl-phosphate reductase / acetylglutamate kinase: SMAC4_01258, SMAC_01258.
(4) N-Acetyl-L-glutamate 5-semialdehyde => N-Acetylornithine. N-Acetylornithine + 2-Oxoglutarate <=> N-Acetyl-L-glutamate 5-semialdehyde + L-Glutamate (R02283, EC 2.6.1.11). Catalysed by acetylornithine aminotransferase: SMAC4_04149 (10804104), SMAC_04149.
(5) N-Acetylornithine => L-Ornithine. N-Acetylornithine + H2O <=> Acetate + L-Ornithine (R00669, EC 3.5.1.16). Catalysed by acetylornithine deacetylase: SMAC4_12985 (90947816). Alternatively: N-Acetylornithine + L-Glutamate <=> L-Ornithine + N-Acetyl-L-glutamate (R02282, EC 2.3.1.35). Catalysed by glutamate N-acetyltransferase / amino-acid N-acetyltransferase: SMAC4_03990, SMAC_03990.

Glycolysis, core module involving three-carbon compounds (module M00002, complete in this genome):
(1) Glycerone phosphate <=> D-Glyceraldehyde 3-phosphate. D-Glyceraldehyde 3-phosphate <=> Glycerone phosphate (R01015, EC 5.3.1.1). Catalysed by triosephosphate isomerase (TIM): SMAC4_07348 (10805426), SMAC4_02004 (10806440), SMAC_02004, SMAC_07348.
(2) D-Glyceraldehyde 3-phosphate <=> 3-Phospho-D-glyceroyl phosphate. D-Glyceraldehyde 3-phosphate + Orthophosphate + NAD+ <=> 3-Phospho-D-glyceroyl phosphate + NADH + H+ (R01061, EC 1.2.1.12). Catalysed by glyceraldehyde 3-phosphate dehydrogenase (phosphorylating): SMAC4_06203 (10802898), SMAC_06203.
(3) 3-Phospho-D-glyceroyl phosphate <=> 3-Phospho-D-glycerate. ATP + 3-Phospho-D-glycerate <=> ADP + 3-Phospho-D-glyceroyl phosphate (R01512, EC 2.7.2.3). Catalysed by phosphoglycerate kinase: SMAC4_03048 (10806957), SMAC_03048.
(4) 3-Phospho-D-glycerate <=> 2-Phospho-D-glycerate. 2-Phospho-D-glycerate <=> 3-Phospho-D-glycerate (R01518, EC 5.4.2.12). Catalysed by 2,3-bisphosphoglycerate-independent phosphoglycerate mutase: SMAC4_03693 (10808963), SMAC_03693.
(5) 2-Phospho-D-glycerate <=> Phosphoenolpyruvate. 2-Phospho-D-glycerate <=> Phosphoenolpyruvate + H2O (R00658, EC 4.2.1.11). Catalysed by enolase 1/2/3: SMAC4_06842 (10806565), SMAC4_00379 (10809418), SMAC_00379, SMAC_06842.
(6) Phosphoenolpyruvate => Pyruvate. ATP + Pyruvate <=> ADP + Phosphoenolpyruvate (R00200, EC 2.7.1.40). Catalysed by pyruvate kinase: SMAC4_04927 (10805049), SMAC_04927.

Pentose phosphate pathway, non-oxidative phase, fructose-6P => ribose-5P (module M00007, complete in this genome):
(1) D-Fructose 6-phosphate + D-Glyceraldehyde 3-phosphate <=> D-Erythrose 4-phosphate + D-Xylulose 5-phosphate (R01067, EC 2.2.1.1). Catalysed by transketolase: SMAC4_04018 (10805622), SMAC_04018.
(2) D-Erythrose 4-phosphate + D-Fructose 6-phosphate <=> Sedoheptulose 7-phosphate + D-Glyceraldehyde 3-phosphate. Sedoheptulose 7-phosphate + D-Glyceraldehyde 3-phosphate <=> D-Erythrose 4-phosphate + D-Fructose 6-phosphate (R08575, EC 2.2.1.2). Catalysed by transaldolase: SMAC4_05032 (10810570), SMAC_05032.
(3) Sedoheptulose 7-phosphate + D-Glyceraldehyde 3-phosphate <=> D-Ribose 5-phosphate + D-Xylulose 5-phosphate (R01641, EC 2.2.1.1). Catalysed by transketolase: SMAC4_04018, SMAC_04018.
(4) D-Xylulose 5-phosphate <=> D-Ribulose 5-phosphate. D-Ribulose 5-phosphate <=> D-Xylulose 5-phosphate (R01529, EC 5.1.3.1). Catalysed by ribulose-phosphate 3-epimerase: SMAC4_00452 (10809489), SMAC_00452.
(5) D-Ribulose 5-phosphate <=> D-Ribose 5-phosphate. D-Ribose 5-phosphate <=> D-Ribulose 5-phosphate (R01056, EC 5.3.1.6). Catalysed by ribose 5-phosphate isomerase B: SMAC4_07349 (10805427), SMAC_07349.

Citrate cycle, first carbon oxidation, oxaloacetate => 2-oxoglutarate (module M00010, complete in this genome):
(1) Oxaloacetate + Acetyl-CoA => Citrate. Citrate + CoA <=> Acetyl-CoA + H2O + Oxaloacetate (R00351, EC 2.3.3.1). Catalysed by citrate synthase: SMAC4_02401 (10808292), SMAC_02401, SMAC_05990.
(2) Citrate => Isocitrate. Citrate <=> cis-Aconitate + H2O (R01325, EC 4.2.1.3). Catalysed by aconitate hydratase: SMAC4_03518 (10808799), SMAC_03518. Then: Isocitrate <=> cis-Aconitate + H2O (R01900, EC 4.2.1.3). Catalysed by aconitate hydratase: SMAC4_03518, SMAC_03518. Alternatively: Citrate <=> Isocitrate (R01324, EC 4.2.1.3). Catalysed by aconitate hydratase: SMAC4_03518, SMAC_03518.
(3) Isocitrate => 2-Oxoglutarate. Isocitrate + NADP+ <=> Oxalosuccinate + NADPH + H+ (R01899, EC 1.1.1.42). Catalysed by isocitrate dehydrogenase: SMAC4_06282 (10803286), SMAC_06282. Then: Oxalosuccinate <=> 2-Oxoglutarate + CO2 (R00268, EC 1.1.1.42). Catalysed by isocitrate dehydrogenase: SMAC4_06282, SMAC_06282. Alternatively: Isocitrate + NADP+ <=> 2-Oxoglutarate + CO2 + NADPH + H+ (R00267, EC 1.1.1.42). Catalysed by isocitrate dehydrogenase: SMAC4_06282, SMAC_06282. Alternatively: Isocitrate + NAD+ <=> 2-Oxoglutarate + CO2 + NADH + H+ (R00709, EC 1.1.1.41). Catalysed by isocitrate dehydrogenase (NAD+): SMAC4_01458 (10810250), SMAC_00855, SMAC_01458.

Serine biosynthesis, glycerate-3P => serine (module M00020, complete in this genome):
(1) 3-Phospho-D-glycerate <=> 3-Phosphonooxypyruvate. 3-Phospho-D-glycerate + NAD+ <=> 3-Phosphonooxypyruvate + NADH + H+ (R01513, EC 1.1.1.95). Catalysed by D-3-phosphoglycerate dehydrogenase / 2-oxoglutarate reductase: SMAC4_04507 (10801103), SMAC4_03452 (10810789), SMAC_03452, SMAC_04507.
(2) 3-Phosphonooxypyruvate <=> O-Phospho-L-serine. O-Phospho-L-serine + 2-Oxoglutarate <=> 3-Phosphonooxypyruvate + L-Glutamate (R04173, EC 2.6.1.52). Catalysed by phosphoserine aminotransferase: SMAC4_04494 (10801090), SMAC_04494.
(3) O-Phospho-L-serine => L-Serine. O-Phospho-L-serine + H2O <=> L-Serine + Orthophosphate (R00582, EC 3.1.3.3). Catalysed by phosphoserine phosphatase: SMAC4_05447 (10804561), SMAC_05447.

Phenylalanine biosynthesis, chorismate => phenylpyruvate => phenylalanine (module M00024, complete in this genome):
(1) Chorismate <=> Prephenate (R01715, EC 5.4.99.5). Catalysed by chorismate mutase: SMAC4_04794 (10804009), SMAC_04794.
(2) Prephenate => Phenylpyruvate. Prephenate <=> Phenylpyruvate + H2O + CO2 (R01373, EC 4.2.1.51). Catalysed by prephenate dehydratase: SMAC4_12089 (10800943), SMAC_12089.
(3) Phenylpyruvate => L-Phenylalanine. L-Phenylalanine + 2-Oxoglutarate <=> Phenylpyruvate + L-Glutamate (R00694, EC 2.6.1.1, 2.6.1.5, 2.6.1.57, 2.6.1.9). Catalysed by histidinol-phosphate aminotransferase: SMAC4_00990, SMAC_00990; aromatic amino acid aminotransferase I / 2-aminoadipate transaminase: SMAC4_04612, SMAC_04612; aspartate aminotransferase, cytoplasmic: SMAC4_01203 (10807852), SMAC_01203; aspartate aminotransferase, mitochondrial: SMAC4_08142 (10801494), SMAC_08142.

Tyrosine biosynthesis, chorismate => HPP => tyrosine (module M00025, complete in this genome):
(1) Chorismate => Prephenate. Reaction R01715 (SMAC4_04794, SMAC_04794), as in step 1 of module M00024.
(2) Prephenate => 3-(4-Hydroxyphenyl)pyruvate. Prephenate + NADP+ <=> 3-(4-Hydroxyphenyl)pyruvate + CO2 + NADPH + H+ (R01730, EC 1.3.1.13). Catalysed by prephenate dehydrogenase (NADP+): SMAC4_01902 (10806339), SMAC_01902.
(3) 3-(4-Hydroxyphenyl)pyruvate => L-Tyrosine. L-Tyrosine + 2-Oxoglutarate <=> 3-(4-Hydroxyphenyl)pyruvate + L-Glutamate (R00734, EC 2.6.1.1, 2.6.1.5, 2.6.1.57, 2.6.1.9). Catalysed by histidinol-phosphate aminotransferase: SMAC4_00990, SMAC_00990; aromatic amino acid aminotransferase I / 2-aminoadipate transaminase: SMAC4_04612, SMAC_04612; aspartate aminotransferase, cytoplasmic: SMAC4_01203, SMAC_01203; aspartate aminotransferase, mitochondrial: SMAC4_08142, SMAC_08142.

Proline biosynthesis, glutamate => proline (module M00015, complete in this genome):
(1) L-Glutamate => L-Glutamyl 5-phosphate. ATP + L-Glutamate <=> ADP + L-Glutamyl 5-phosphate (R00239, EC 2.7.2.11). Catalysed by glutamate 5-kinase: SMAC4_08095 (10804623), SMAC_08095.
(2) L-Glutamyl 5-phosphate => L-Glutamate 5-semialdehyde. L-Glutamate 5-semialdehyde + Orthophosphate + NADP+ <=> L-Glutamyl 5-phosphate + NADPH + H+ (R03313, EC 1.2.1.41). Catalysed by glutamate-5-semialdehyde dehydrogenase: SMAC4_08386 (10801228), SMAC_08386.
(3) L-Glutamate 5-semialdehyde => (S)-1-Pyrroline-5-carboxylate. L-Glutamate 5-semialdehyde <=> (S)-1-Pyrroline-5-carboxylate + H2O (R03314). Non-enzymatic.
(4) (S)-1-Pyrroline-5-carboxylate => L-Proline. L-Proline + NADP+ <=> (S)-1-Pyrroline-5-carboxylate + NADPH + H+ (R01251, EC 1.5.1.2). Catalysed by pyrroline-5-carboxylate reductase: SMAC4_03729 (10805069), SMAC4_08891 (10806675), SMAC_03729, SMAC_08891.

Arginine biosynthesis, ornithine => arginine (module M00844, complete in this genome):
(1) Carbamoyl phosphate + L-Ornithine => L-Citrulline. Carbamoyl phosphate + L-Ornithine <=> Orthophosphate + L-Citrulline (R01398, EC 2.1.3.3). Catalysed by ornithine carbamoyltransferase: SMAC4_02389 (10808280), SMAC_02389.
(2) L-Citrulline + L-Aspartate => N-(L-Arginino)succinate. ATP + L-Citrulline + L-Aspartate <=> AMP + Diphosphate + N-(L-Arginino)succinate (R01954, EC 6.3.4.5). Catalysed by argininosuccinate synthase: SMAC4_05724 (10803569), SMAC_05724.
(3) N-(L-Arginino)succinate => L-Arginine + Fumarate. N-(L-Arginino)succinate <=> Fumarate + L-Arginine (R01086, EC 4.3.2.1). Catalysed by argininosuccinate lyase: SMAC4_03590 (10808867), SMAC_03590.

Cysteine biosynthesis, homocysteine + serine => cysteine (module M00338, complete in this genome):
(1) L-Serine + L-Homocysteine => L-Cystathionine. L-Serine + L-Homocysteine <=> L-Cystathionine + H2O (R01290, EC 4.2.1.22). Catalysed by cystathionine beta-synthase: SMAC4_09602 (10800962), SMAC_09602.
(2) L-Cystathionine => L-Cysteine. L-Cystathionine + H2O <=> L-Cysteine + Ammonia + 2-Oxobutanoate (R01001, EC 4.4.1.1). Catalysed by cystathionine gamma-lyase: SMAC4_04891 (10805014), SMAC_04891.

Shikimate pathway, phosphoenolpyruvate + erythrose-4P => chorismate (module M00022, partly present):
(1) Phosphoenolpyruvate + D-Erythrose 4-phosphate => 2-Dehydro-3-deoxy-D-arabino-heptonate 7-phosphate. Phosphoenolpyruvate + D-Erythrose 4-phosphate + H2O <=> 2-Dehydro-3-deoxy-D-arabino-heptonate 7-phosphate + Orthophosphate (R01826, EC 2.5.1.54). Catalysed by 3-deoxy-7-phosphoheptulonate synthase: SMAC4_08477 (10804365), SMAC4_04834 (10804961), SMAC_03269, SMAC_04834, SMAC_08477.
(2) 2-Dehydro-3-deoxy-D-arabino-heptonate 7-phosphate => 3-Dehydroquinate. 2-Dehydro-3-deoxy-D-arabino-heptonate 7-phosphate <=> 3-Dehydroquinate + Orthophosphate (R03083, EC 4.2.3.4). Catalysed by pentafunctional AROM polypeptide: SMAC4_02366 (10808258), SMAC_02366.
(3) 3-Dehydroquinate => 3-Dehydroshikimate. 3-Dehydroquinate <=> 3-Dehydroshikimate + H2O (R03084, EC 4.2.1.10). Catalysed by 3-dehydroquinate dehydratase I: SMAC4_05588 (10806788), SMAC_05588; 3-dehydroquinate dehydratase II: SMAC4_07401 (10802438), qa2 (SMAC_07401); pentafunctional AROM polypeptide: SMAC4_02366, SMAC_02366.
(4) 3-Dehydroshikimate => Shikimate. Shikimate + NADP+ <=> 3-Dehydroshikimate + NADPH + H+ (R02413, EC 1.1.1.25). Catalysed by pentafunctional AROM polypeptide: SMAC4_02366, SMAC_02366.
(5) Shikimate => Shikimate 3-phosphate. ATP + Shikimate <=> ADP + Shikimate 3-phosphate (R02412, EC 2.7.1.71). Catalysed by pentafunctional AROM polypeptide: SMAC4_02366, SMAC_02366.
(6) Shikimate 3-phosphate => 5-O-(1-Carboxyvinyl)-3-phosphoshikimate. Phosphoenolpyruvate + Shikimate 3-phosphate <=> Orthophosphate + 5-O-(1-Carboxyvinyl)-3-phosphoshikimate (R03460, EC 2.5.1.19). Catalysed by pentafunctional AROM polypeptide: SMAC4_02366, SMAC_02366.
(7) 5-O-(1-Carboxyvinyl)-3-phosphoshikimate => Chorismate. 5-O-(1-Carboxyvinyl)-3-phosphoshikimate <=> Chorismate + Orthophosphate (R01714, EC 4.2.3.5). Catalysed by chorismate synthase: SMAC_04156.

Formaldehyde assimilation, ribulose monophosphate pathway (module M00345, partly present):
(1) D-Ribulose 5-phosphate + Formaldehyde <=> D-arabino-Hex-3-ulose 6-phosphate. Reaction R05338. No gene is listed for this step.
(2) D-arabino-Hex-3-ulose 6-phosphate <=> D-Fructose 6-phosphate. Reaction R05339. No gene is listed for this step.
(3) D-Fructose 6-phosphate <=> D-Fructose 1,6-bisphosphate. ATP + D-Fructose 6-phosphate <=> ADP + D-Fructose 1,6-bisphosphate (R00756, EC 2.7.1.11). Catalysed by 6-phosphofructokinase 1: SMAC4_01314 (10810111), SMAC_01314.
(4) D-Fructose 1,6-bisphosphate <=> D-Glyceraldehyde 3-phosphate. D-Fructose 1,6-bisphosphate <=> Glycerone phosphate + D-Glyceraldehyde 3-phosphate (R01068, EC 4.1.2.13). Catalysed by fructose-bisphosphate aldolase, class II: SMAC4_08213 (10804652), SMAC4_07347 (10805425), SMAC_07347, SMAC_08213.

Further reactions:
  N-Acetyl-L-citrulline => L-Citrulline. N-Acetyl-L-citrulline + H2O <=> Acetate + L-Citrulline (R09107, EC 3.5.1.16). Catalysed by acetylornithine deacetylase: SMAC4_12985.
  L-Threonine => 2-Oxobutanoate. L-Threonine <=> 2-Oxobutanoate + Ammonia (R00996, EC 4.3.1.19). Catalysed by threonine dehydratase: SMAC4_07383 (10802420), SMAC4_03112 (10807020), SMAC_03112, SMAC_07383; L-serine/L-threonine ammonia-lyase: SMAC4_02611 (10809805), SMAC_02611.
  L-Methionine => S-Adenosyl-L-methionine. Orthophosphate + Diphosphate + S-Adenosyl-L-methionine <=> ATP + L-Methionine + H2O (R00177, EC 2.5.1.6). Catalysed by S-adenosylmethionine synthetase: SMAC4_04316 (10808580), SMAC_04316.
  L-Arginine => L-Ornithine + Urea. L-Arginine + H2O <=> L-Ornithine + Urea (R00551, EC 3.5.3.1). Catalysed by arginase: SMAC4_03556 (10808834), SMAC_03556.
  O-Phospho-L-homoserine => L-Threonine. O-Phospho-L-homoserine + H2O <=> L-Threonine + Orthophosphate (R01466, EC 4.2.3.1). Catalysed by threonine synthase: SMAC4_08873 (10801409), SMAC_08873.
  D-erythro-3-Methylmalate => 2-Oxobutanoate. 2-Oxobutanoate + CO2 + NADH + H+ <=> D-erythro-3-Methylmalate + NAD+ (R00994, EC 1.1.1.85). Catalysed by 3-isopropylmalate dehydrogenase: SMAC4_07082 (10803167), SMAC_07082.
  L-Arogenate => L-Phenylalanine. L-Arogenate <=> L-Phenylalanine + H2O + CO2 (R00691, EC 4.2.1.51). Catalysed by prephenate dehydratase: SMAC4_12089, SMAC_12089.
  O-Acetyl-L-serine + Hydrogen sulfide => L-Cysteine. O-Acetyl-L-serine + Hydrogen sulfide <=> L-Cysteine + Acetate (R00897, EC 2.5.1.47). Catalysed by cysteine synthase: SMAC4_05796 (10803638), SMAC4_02214 (10808051), SMAC_02214, SMAC_05796; O-acetylhomoserine/O-acetylserine sulfhydrylase: SMAC4_02379 (10808270), SMAC_02379.
  D-Ribose 5-phosphate => 5-Phospho-alpha-D-ribose 1-diphosphate. ATP + D-Ribose 5-phosphate <=> AMP + 5-Phospho-alpha-D-ribose 1-diphosphate (R01049, EC 2.7.6.1). Catalysed by ribose-phosphate pyrophosphokinase: SMAC4_03966 (10805572), SMAC4_01739 (10806181), SMAC4_00772 (10807827), SMAC_00772, SMAC_01739, SMAC_02469, SMAC_03966.
  Pyruvate => Oxaloacetate. ATP + Pyruvate + HCO3- <=> ADP + Orthophosphate + Oxaloacetate (R00344, EC 6.4.1.1). Catalysed by pyruvate carboxylase: SMAC4_05967 (10808664), SMAC_05967.
  3-Methyl-2-oxobutanoic acid => alpha-Isopropylmalate. alpha-Isopropylmalate + CoA <=> Acetyl-CoA + 3-Methyl-2-oxobutanoic acid + H2O (R01213, EC 2.3.3.13). Catalysed by 2-isopropylmalate synthase: SMAC4_05453 (10804567), SMAC_05453.
  alpha-Isopropylmalate => (2R,3S)-3-Isopropylmalate. (2R,3S)-3-Isopropylmalate <=> alpha-Isopropylmalate (R10170, EC 4.2.1.33). Catalysed by 3-isopropylmalate dehydratase: SMAC4_01760 (10806202), SMAC_01760.
  (2R,3S)-3-Isopropylmalate => 4-Methyl-2-oxopentanoate. (2R,3S)-3-Isopropylmalate + NAD+ <=> 4-Methyl-2-oxopentanoate + CO2 + NADH + H+ (R10052, EC 1.1.1.85). Catalysed by 3-isopropylmalate dehydrogenase: SMAC4_07082, SMAC_07082.
  L-Aspartate <=> Oxaloacetate. L-Aspartate + 2-Oxoglutarate <=> Oxaloacetate + L-Glutamate (R00355, EC 2.6.1.1). Catalysed by aspartate aminotransferase, cytoplasmic: SMAC4_01203, SMAC_01203; aspartate aminotransferase, mitochondrial: SMAC4_08142, SMAC_08142.
  L-Aspartate => L-Asparagine. ATP + L-Aspartate + L-Glutamine + H2O <=> AMP + Diphosphate + L-Asparagine + L-Glutamate (R00578, EC 6.3.5.4). Catalysed by asparagine synthase (glutamine-hydrolysing): SMAC4_05583 (10806783), SMAC_05583.
  L-Glutamate => L-Glutamine. ATP + L-Glutamate + Ammonia <=> ADP + Orthophosphate + L-Glutamine (R00253, EC 6.3.1.2). Catalysed by glutamine synthetase: SMAC4_06609 (10803520), SMAC4_09041 (10806493), SMAC4_05987 (10808682), SMAC_05987, SMAC_06609, SMAC_09041.
  L-Threonine <=> Glycine. L-Threonine <=> Glycine + Acetaldehyde (R00751, EC 4.1.2.48). Catalysed by threonine aldolase: SMAC4_00221 (10809267), SMAC_00221.
  Glycine <=> L-Serine. 5,10-Methylenetetrahydrofolate + Glycine + H2O <=> Tetrahydrofolate + L-Serine (R00945, EC 2.1.2.1). Catalysed by glycine hydroxymethyltransferase: SMAC4_03713 (10808982), SMAC4_07643 (10809042), SMAC_03713, SMAC_07643.
  L-Serine => Pyruvate. L-Serine <=> Pyruvate + Ammonia (R00220, EC 4.3.1.17, 4.3.1.19). Catalysed by threonine dehydratase: SMAC4_07383, SMAC4_03112, SMAC_03112, SMAC_07383; L-serine/L-threonine ammonia-lyase: SMAC4_02611, SMAC_02611.
  L-2-Aminoadipate => L-2-Aminoadipate 6-semialdehyde. L-2-Aminoadipate 6-semialdehyde + NADP+ + AMP + Diphosphate <=> L-2-Aminoadipate + NADPH + H+ + ATP (R11679, EC 1.2.1.95). Catalysed by L-2-aminoadipate reductase: SMAC4_01210, SMAC_01210.
  2-Oxoglutarate <=> L-Glutamate. L-Alanine + 2-Oxoglutarate <=> Pyruvate + L-Glutamate (R00258, EC 2.6.1.2). Catalysed by alanine transaminase: SMAC4_06144 (10802176), SMAC_06144.
  (S)-1-Pyrroline-5-carboxylate => L-Proline. L-Proline + NAD+ <=> (S)-1-Pyrroline-5-carboxylate + NADH + H+ (R01248, EC 1.5.1.2). Catalysed by pyrroline-5-carboxylate reductase: SMAC4_03729, SMAC4_08891, SMAC_03729, SMAC_08891.
  O-Phospho-L-serine => L-Cysteine. O-Phospho-L-serine + Hydrogen sulfide <=> L-Cysteine + Orthophosphate (R07274, EC 2.5.1.47). Catalysed by cysteine synthase: SMAC4_05796, SMAC4_02214, SMAC_02214, SMAC_05796.
  L-Histidinol => L-Histidine. L-Histidinol + 2 NAD+ + H2O <=> L-Histidine + 2 NADH + 2 H+ (R01158, EC 1.1.1.23). Catalysed by phosphoribosyl-ATP pyrophosphohydrolase / phosphoribosyl-AMP cyclohydrolase / histidinol dehydrogenase: SMAC4_02870, SMAC_02870.
  L-Leucine <=> 4-Methyl-2-oxopentanoate. L-Leucine + 2-Oxoglutarate <=> 4-Methyl-2-oxopentanoate + L-Glutamate (R01090, EC 2.6.1.42). Catalysed by branched-chain amino acid aminotransferase: SMAC4_05595, SMAC4_01473, SMAC4_03391, SMAC_01473, SMAC_03391, SMAC_05595.

Other genes on the map:
  SMAC4_02431 (10808319): uncharacterized protein [K00264; EC 1.4.1.14]
  SMAC_02431: uncharacterized protein [K00264; EC 1.4.1.14]

Modules complete in this genome:
  Valine/isoleucine biosynthesis, pyruvate => valine / 2-oxobutanoate => isoleucine (M00019)
  Serine biosynthesis, glycerate-3P => serine (M00020)
  Tryptophan biosynthesis, chorismate => tryptophan (M00023)
  Phenylalanine biosynthesis, chorismate => phenylpyruvate => phenylalanine (M00024)
  Tyrosine biosynthesis, chorismate => HPP => tyrosine (M00025)
  Histidine biosynthesis, PRPP => histidine (M00026)
  Ornithine biosynthesis, glutamate => ornithine (M00028)
  Lysine biosynthesis, AAA pathway, 2-oxoglutarate => 2-aminoadipate => lysine (M00030)
  Cysteine biosynthesis, homocysteine + serine => cysteine (M00338)
  Citrate cycle, first carbon oxidation, oxaloacetate => 2-oxoglutarate (M00010)
  Glycolysis, core module involving three-carbon compounds (M00002)
  PRPP biosynthesis, ribose-5P => PRPP (M00005)
  Lysine biosynthesis, 2-oxoglutarate => 2-oxoadipate (M00433)
  Pentose phosphate pathway, non-oxidative phase, fructose-6P => ribose-5P (M00007)
  Proline biosynthesis, glutamate => proline (M00015)
  Methionine biosynthesis, aspartate => homoserine => methionine (M00017)
  Threonine biosynthesis, aspartate => homoserine => threonine (M00018)
  Isoleucine biosynthesis, threonine => 2-oxobutanoate => isoleucine (M00570)
  Leucine biosynthesis, 2-oxoisovalerate => 2-oxoisocaproate (M00432)
  Arginine biosynthesis, ornithine => arginine (M00844)
